Fatty Acid Degradation in Anaerococcus senegalensis JC48
Subsystem of 1033733.3 (emmamglass/ProbioticsAndWomensHealth), a genome-scale metabolic model of Anaerococcus senegalensis JC48. It holds 6 reactions and 10 genes.
The model file names no subsystems; reactions are grouped by the subsystem or pathway that their identifiers have in BiGG, VMH, KEGG or MetaCyc, so a group may be only a fragment of its pathway.
Gene identifiers with a prefix, such as ctc:CTC_01387, appear to be sequence matches in KEGG and can belong to other species.

1. Butanoyl-CoA:oxygen 2-oxidoreductase (rxn31412_c), EC 1.3.3.6, 1.3.8.1, 1.3.99.-
   FAD + Butyryl-CoA ⇌ Crotonyl-CoA + FADH2  (cytosol)
   Genes: ctc:CTC_01387 or apr:Apre_1356 or fnu:FN1424

2. Probable Enoyl-Coa Hydratase/Isomerase (rxn34630_c), EC 4.2.1.-, 4.2.1.17, 4.2.1.55
   H2O + Crotonyl-CoA ⇌ (S)-3-Hydroxybutyryl-CoA  (cytosol)
   Genes: psyg:AK825_07035 or cct:CC1_00760

3. Long-Chain-3-Hydroxyacyl-Coa Dehydrogenase (rxn27455_c), EC 1.1.1.211, 1.1.1.35
   (S)-3-Hydroxybutyryl-CoA + NAD ⇌ Acetoacetyl-CoA + NADH + H+  (cytosol)
   Genes: apr:Apre_1169 or apr:Apre_1176

4. Acetyl-Coa C-Acyltransferase, Putative / 3-Ketoacyl-Coa Thiolase, Putative (rxn31210_c), EC 2.3.1.9
   2 Acetyl-CoA ⇌ CoA + Acetoacetyl-CoA  (cytosol)
   Genes: apr:Apre_1351

5. primary_alcohol:NAD+ oxidoreductase (rxn05871_c), EC 1.1.1.1, 1.1.1.71
   1-Alcohol + NAD ⇌ NADH + H+ + RCHO  (cytosol)
   Genes: ock:EXM22_12425

6. Aldehyde:NAD+ oxidoreductase (rxn15053_c), EC 1.2.1.3, 1.2.1.5
   RCHO + H2O + NAD ⇌ Fatty acid + NADH + 2 H+  (cytosol)
   Genes: apr:Apre_0503

Genes: ctc:CTC_01387, apr:Apre_1356, fnu:FN1424, apr:Apre_1169, apr:Apre_1176, apr:Apre_0503, ock:EXM22_12425, apr:Apre_1351, psyg:AK825_07035, cct:CC1_00760